One subsystem of L_lactis_3A (DriesClose/Validation-PaRMMoSaHN), a genome-scale metabolic model of an organism or community that the file does not name: 5 reactions and 7 genes.

reaction | equation | compartment | EC | gene rule | PMID
L-Phenylalanine:2-oxoglutarate aminotransferase | 2-Oxoglutarate + L-Phenylalanine <-> L-Glutamate + Phenylpyruvate | cytosol | 2.6.1.1, 2.6.1.57, 2.6.1.27 | EABAIN_00200 or EABAIN_00975 or EABAIN_10010 | -
L-phenylalanine:pyruvate aminotransferase | Pyruvate + L-Phenylalanine <-> L-Alanine + Phenylpyruvate | cytosol | 2.6.1.58 | - | -
L-tyrosine:pyruvate aminotransferase | Pyruvate + L-Tyrosine <-> L-Alanine + p-hydroxyphenylpyruvate | cytosol | 2.6.1.58 | - | -
(S)-Lactate:NAD+ oxidoreductase | NAD + L-Lactate <-> H+ + Pyruvate + NADH | cytosol | 1.1.1.27 | EABAIN_02085 or EABAIN_02425 or EABAIN_06020 or EABAIN_07165 | -
3-Mercaptolactate:NAD+ oxidoreductase | NAD + 3-Mercaptolactate <-> H+ + NADH + Mercaptopyruvate | cytosol | 1.1.1.27 | EABAIN_02085 or EABAIN_02425 or EABAIN_06020 or EABAIN_07165 | -

Genes: EABAIN_00200, EABAIN_00975, EABAIN_10010, EABAIN_02085, EABAIN_02425, EABAIN_06020, EABAIN_07165

Subsystem: L-histidine degradation V